Xylan Metabolism in an organism or community that the file does not name
Subsystem of SRR9206220.asm1 (Gibbons-Lab/2021_microbiome_course_data), a genome-scale metabolic model of an organism or community that the file does not name. It holds 4 reactions and 2 genes.
The model file names no subsystems; reactions are grouped by the subsystem or pathway that their identifiers have in BiGG, VMH, KEGG or MetaCyc, so a group may be only a fragment of its pathway.

- H2O + Xylan (4 backbone units, 1 glcur side chain) <-> D-Glucuronate + Xylotetraose in the cytosol. Alpha-glucuronidase, de-branching xylan, no gene assigned.
- 3 H2O + Xylotetraose <-> 4 D-Xylose in the cytosol. Exo-xylosidase, encoded by k141_1742_3 or k141_660_1.
- 2 H2O + Xylotriose <-> 3 D-Xylose in the cytosol. Exo-xylosidase, encoded by k141_1742_3 or k141_660_1.
- H2O + Xylobiose <-> 2 D-Xylose in the cytosol. Exo-xylosidase, encoded by k141_1742_3 or k141_660_1.

Genes: k141_1742_3, k141_660_1